Folate transport and metabolism - Methanothermobacter sp. KEPCO-1
KEGG pathway metk04981
Organism: Methanothermobacter sp. KEPCO-1 (Prokaryotes > Archaea > Methanobacteriota > Methanothermobacter)
Genes are placed on KEGG's reference pathway by orthology. The organism may not use every step.
Only part of this genome's gene assignments is listed here.
Class: Organismal Systems > Digestive system

Genes
- FVF72_07675: thymidylate synthase [K00560; EC 2.1.1.45]
- FVF72_04680: glycine hydroxymethyltransferase [K00600; EC 2.1.2.1]
